One subsystem of 1120941.3 (emmamglass/ProbioticsAndWomensHealth), a genome-scale metabolic model of Actinomyces dentalis DSM 19115: 6 reactions and 14 genes.
The model file names no subsystems; reactions are grouped by the subsystem or pathway that their identifiers have in BiGG, VMH, KEGG or MetaCyc, so a group may be only a fragment of its pathway.
Identifiers like cgy:CGLY_10085 are KEGG genes, often of other species, which seem to stand in for this genome's matching genes.

reaction | equation | compartment | EC | gene rule | PMID
Phosphoglycolate Phosphatase, Glyoxysomal | 2-Phosphoglycolate + H2O → Glycolate + Phosphate | cytosol | 3.1.3.18 | cgy:CGLY_10085 or aji:C0Z10_09325 | -
(S)-2-Hydroxy-Acid Oxidase | O2 + Glycolate → Glyoxalate + H2O2 | cytosol | 1.1.3.15 | tam:Theam_1405 or dalk:DSCA_43960 | -
1,2-Ethanediol:Nad+ Oxidoreductase | 1,2-Ethanediol + NAD ⇌ NADH + H+ + Glycolaldehyde | cytosol | 1.1.1.77 | paus:NCTC13651_02019 | -
Formyltetrahydrofolate Hydrolase | H2O + 10-Formyltetrahydrofolate ⇌ Formate + H+ + Tetrahydrofolate | cytosol | 3.5.1.10 | acq:AM609_02725 | -
Nad+ Oxidoreductase | NAD + Formate → NADH + CO2 | cytosol | 1.17.1.9, 1.2.1.2 | siw:GH266_09160 or sfr:Sfri_0792 | -
Aminomethyltransferase | Glycine + Tetrahydrofolate + NAD ⇌ NADH + CO2 + NH3 + 5-10-Methylenetetrahydrofolate | cytosol | 1.4.4.2, 1.8.1.4, 2.1.2.10 | acq:AM609_07300 or nbr:O3I_019205 or naj:B1756_10535 or acq:AM609_04385 or acq:AM609_04380 or acq:AM609_04390 | -

Genes: cgy:CGLY_10085, aji:C0Z10_09325, acq:AM609_07300, nbr:O3I_019205, naj:B1756_10535, acq:AM609_04385, acq:AM609_04380, acq:AM609_04390, paus:NCTC13651_02019, siw:GH266_09160, sfr:Sfri_0792, acq:AM609_02725, tam:Theam_1405, dalk:DSCA_43960

Subsystem: Glyoxylate and dicarboxylate metabolism